Exchange/demand reaction in Escherichia coli P0301867 1
Subsystem of AGORA2 Escherichia coli P0301867 1, a genome-scale metabolic model of Escherichia coli P0301867 1, version 2.01. It holds 575 reactions and 103 genes.

1. Demand for ATP, Cytosolic (DM_atp_c_)
   ATP + H2O => ADP + H+ + phosphate  (cytosol)
   MetaNetX MNXR892

2. DNA replication (dreplication)
   => DNA replication  (cytosol)
   Genes: unknown genes and ECP03018671_RS18805 and ECP03018671_RS24185 and ECP03018671_RS13895 and ECP03018671_RS19060 and ECP03018671_RS02180 and ECP03018671_RS22780 and unknown genes and ECP03018671_RS14750 and (ECP03018671_RS03080 or ECP03018671_RS18870) and ECP03018671_RS22785 and ECP03018671_RS08740 and unknown genes and (ECP03018671_RS29645 or ECP03018671_RS24920 or ECP03018671_RS15695) and ECP03018671_RS04940 and unknown gene and ECP03018671_RS07420 and ECP03018671_RS23350 and ECP03018671_RS22770 and ECP03018671_RS04225

3. Protein biosynthesis (pbiosynthesis)
   => Protein biosynthesis  (cytosol)
   Genes: ECP03018671_RS22185 and unknown gene and ECP03018671_RS20285 and ECP03018671_RS20300 and ECP03018671_RS26065 and ECP03018671_RS20170 and ECP03018671_RS20255 and ECP03018671_RS19865 and ECP03018671_RS20225 and ECP03018671_RS11000 and ECP03018671_RS26055 and ECP03018671_RS20265 and ECP03018671_RS20445 and ECP03018671_RS02200 and ECP03018671_RS10995 and ECP03018671_RS06530 and ECP03018671_RS13195 and unknown gene and ECP03018671_RS24510 and ECP03018671_RS20280 and ECP03018671_RS11810 and ECP03018671_RS20290 and ECP03018671_RS19660 and ECP03018671_RS20660 and ECP03018671_RS11860 and ECP03018671_RS07370 and ECP03018671_RS20305 and ECP03018671_RS24190 and (ECP03018671_RS25280 or ECP03018671_RS17970) and unknown gene and ECP03018671_RS04470 and ECP03018671_RS16875 and ECP03018671_RS11015 and ECP03018671_RS20215 and ECP03018671_RS11025 and ECP03018671_RS19055 and ECP03018671_RS16350 and ECP03018671_RS19560 and ECP03018671_RS20250 and ECP03018671_RS20440 and ECP03018671_RS20295 and ECP03018671_RS22190 and ECP03018671_RS20205 and ECP03018671_RS22790 and ECP03018671_RS20320 and ECP03018671_RS20330 and ECP03018671_RS14705 and ECP03018671_RS10600 and ECP03018671_RS11010 and ECP03018671_RS20220 and ECP03018671_RS19860 and ECP03018671_RS24500 and ECP03018671_RS20230 and ECP03018671_RS20240 and ECP03018671_RS16335 and ECP03018671_RS20325 and ECP03018671_RS06340 and ECP03018671_RS20260 and ECP03018671_RS20270 and unknown gene and ECP03018671_RS04950 and ECP03018671_RS01370 and ECP03018671_RS19665 and ECP03018671_RS20275 and ECP03018671_RS15245 and ECP03018671_RS02105 and ECP03018671_RS20340 and ECP03018671_RS20310 and ECP03018671_RS21775 and ECP03018671_RS26070 and ECP03018671_RS20315 and ECP03018671_RS26340 and ECP03018671_RS21770 and ECP03018671_RS20245 and ECP03018671_RS20335 and ECP03018671_RS01385 and ECP03018671_RS24505

4. RNA transcription (rtranscription)
   => RNA transcription  (cytosol)
   Genes: unknown gene and ECP03018671_RS16340 and ECP03018671_RS22795 and ECP03018671_RS14360 and unknown gene and ECP03018671_RS19580 and ECP03018671_RS15525 and ECP03018671_RS24515 and unknown gene and ECP03018671_RS20210 and ECP03018671_RS24520 and ECP03018671_RS19010 and ECP03018671_RS19065

Boundary reactions, cytosol, leaves the system: 4-Hydroxy-benzyl alcohol; 5-deoxyribose; 5-Methylthio-D-ribose; S-Adenosyl-4-methylthio-2-oxobutanoate; glycolaldehyde; Hydroquinone; Sodium; Biotin; 5-Deoxyadenosine; glycine betaine; KDO(2)-lipid IV(A) with laurate; [ThiS protein].

Boundary reactions, cytosol, both ways: 4,5-dihydroxy-2,3-pentanedione; Produced biomass; Peptidoglycan polymer (n-1 subunits); 5,6-Dimethylbenzimidazole; Sulfur; Thiocarboxy-[ThiS protein].

Boundary reactions, extracellular space, both ways: 1,5-Diaminopentane; 1-hydroxy S-ibuprofen; 1-hydroxy S-ibuprofen-glucuronide; 1-OH-midazolam-glucuronide; 1-OH-midazolam; 2-Dehydro-3-deoxy-D-gluconate; 2-Demethylmenaquinone 8; 2-hydroxy-atorvastatin-acid / ortho-hydroxy-atorvastatin acid; 2-hydroxy-atorvastatin-acyl-glucuronide; 2-hydroxy-atorvastatin-lactone / ortho-hydroxy-atorvastatin lactone; 2-hydroxy-atorvastatin-lactone-glucuronide; 2-hydroxy-S-ibuprofen; 2-hydroxy S-ibuprofen-glucuronide; 2-Hydroxyphenylacetate; 2-Oxobutanoate; 2-Hydroxycarbamazepine; 2-Hydroxy Carbamazepine Glucuronide; 2-Hydroxymetronidazole; 2-Hydroxymetronidazole Glucuronide; L-dopa; 3-hydroxy S-ibuprofen; 3-hydroxy S-ibuprofen-glucuronide; 3-methoxy-acetaminophen; 3-Hydroxycarbamazepine; 3-Hydroxy Carbamazepine Glucuronide; 3-Hydroxydesloratadine; 3-Hydroxydesloratadine Glucuronide; 3-Hydroxy N-Desethylamiodarone (3-Hydroxy_MDEA) (M8); 3-Hydroxy N-Desethylamiodarone Glucuronide (3-Hydroxy_MDEA_Glc) (M15); 3-Hydroxymorphinan; 3-Hydroxymorphinan O-Glucuronide; 4-Aminobutanoate; 4-Aminobenzoate; 4-Dehydroxytempol; 4-Dehydroxytempol 1-O-Glucuronide; 4-OH-midazolam-glucuronide; 4-Hydroxydiclofenac; 4-Hydroxydiclofenac Glucuronide; 4-Hydroxybenzyl Ketoprofen; 4-Hydroxybenzyl Ketoprofen Glucuronide; 4-Hydroxy Levamisole (M1); 4-Hydroxy Levamisole Glucuronide; 4-Hydroxymethamphetamine; 4-Hydroxymethamphetamine Glucuronide; 4-Hydroxypropanolol; 4-Hydroxypropranolol Glucuronide; 4-Hydroxytriazolam; 4-Hydroxy Triazolam Glucuronide; 4-Hydroxyvoriconazole; 4-Hydroxyvoriconazole Glucuronide; 4-OH-midazolam; 5-Aminosalicylic Acid (Mesalamine); 5-Fluorouracil; 5-Methyltetrahydrofolate; 5-Hydroxy-Sulfapyridine; 5-Hydroxy-Sulfapyridine-O-Glucuronide; 5-hydroxy-fluvastatin; 5-hydroxy-fluvastatin-glucuronide; 6-beta-OH-gliclazide; 6-beta-OH-gliclazide-glucuronide; 6-hydroxy-fluvastatin; 6-hydroxy-fluvastatin-glucuronide; 7-Aminoclonazepam; 7-beta-OH-gliclazide; 7-beta-OH-gliclazide-glucuronide; 7-Dehydrochenodeoxycholate; 3alpha,12alpha-Dihydroxy-7-oxo-5beta-cholanate; 7-hydroxy-Efavirenz; 7-hydroxy-Efavirenz Glucuronide; 8,14-Dihydroxyefavirenz; 8,14-Dihydroxyefavirenz Glucuronide; 8-hydroxy-Efavirenz; 8-hydroxy-Efavirenz Glucuronide; chenodeoxycholate; L-cysteate(1-); N-Hydroxylated Phenacetin; N-Hydroxylated Phenacetin Glucuronide; R-6-Hydroxywarfarin; R-6-Hydroxywarfarin Glucuronate; R-7-Hydroxywarfarin; R-7-Hydroxy Warfarin Glucuronate; R-8-Hydroxywarfarin; R-8-Hydroxywarfarin Glucuronate; S-4-Hydroxywarfarin; S-4-Hydroxywarfarin Glucuronate; S-6-Hydroxywarfarin; S-6-Hydroxywarfarin Glucuronate; Acetate; N-Acetyl-5-Aminosalicylic Acid; Acetyl 4-Aminobenzoylglycine; Acetyl 4-Aminobenzoylglycine Glucuronide; Acetoacetate; Acetaldehyde; N-acetyl-D-glucosamine; N-Acetylisoniazid; acetaminophen/ paracetamol; Acetaminophen Glucuronide; Acetaminophen glucuronide; Adenosine; Adenosylcobalamin; 2-Oxoglutarate; D-alanine; L-alanine; L-alanyl-L-aspartate; L-alanyl-L-glutamine; L-alanyl-L-glutamate; L-alanylglycine; L-alanyl-L-histidine; L-alanyl-L-leucine; L-alanyl-L-threonine; Allantoin; 4-Hydroxyalprazolam; 4-Hydroxyalprazolam Glucuronide; Alpha-Hydroxyalprazolam; Alpha-Hydroxyalprazolam Glucuronide; Desmethylalfentanil (AM14); Desmethylalfentanil Glucuronide (AM14 Glucuronide); AM1c (cyclosporine); AM1c-glucuronide (cyclosporine); N-(4-Hydroxyphenyl)Propanamide (AM5); N-(4-Hydroxyphenyl)Propanamide Glucuronide (AM5 Glucuronide); Desmethylnoralfentanil (AM6); Desmethylnoralfentanil Glucuronide (AM6 Glucuronide); Amiodarone; Carboxylamiodarone (M12); Carboxylamiodarone Glucuronide (M19); Amiodarone Glucuronide (M16); 4-Aminobenzoylglycine; 4-Aminobenzoylglycine Glucuronide; Oxidation Product Of M3 M6; Amantadine M6 Glucuronide; 7-Amino Nitrozepam; L-arabinose; Arbutin; L-arginine; L-asparagine; arsenite; arsenate; L-aspartate; atorvastatin-acid; atorvastatin-acyl-glucuronide / G2; atorvastatin-ether-glucuronide -G1; atorvastatin-lactone; atorvastatin-lactone-ether-glucuronide / G3; (Bis-(P-Hydroxyphenyl)-Pyridyl-2-Methane; Bis-(P-Hydroxy-Phenyl)-Pyridyl-2-Methane Glucuronide; BILR 355; BILR M10; BILR M12; BILR M14.

Boundary reactions, extracellular space, both ways: BILR M15; BILR M16; BILR M7; Bosentan; Bosentan Glucuronide; Biotin; Butyrate; butanesulfonate; benzoate; Benzoic Acid Glucuronide; calcium(2+); S-carboxy ibuprofen; S-carboxy ibuprofen glucuronide; Cob(I)alamin; Cob(II)alamin; Carbamazepine; Carbamazepine Glucuronide; Cadmium; CD6168; CD6168 Glucuronide; cellobiose; L-cysteinylglycine; Chloramphenicol; Chloramphenicol 3-Glucuronide; Choline; Cholate; Citrate; Chloride; Celecoxib; Carboxycelecoxib; Carboxycelecoxib Glucuronide; Celecoxib Glucuronide; Clopidogrel Carboxylic Acid; Clopidogrel Acyl-Beta-D-Glucuronide; Carbon dioxide; Co2+; L-Carnitine; cerivastatin-M1; cerivastatin-M23; cytosine; crotonobetaine; Cu2+; cerivastatin-M1-glucuronide; cerivastatin-M23-glucuronide; Cyanate; Cytidine; Clonazepam; Deaminated Amiodarone (M5); Deaminated Amiodarone Glucuronide (M14); 2-deoxyadenosine; Diclofenac; Diclofenac Acyl Glucuronide; Deoxycytidine; Di-N-Desethylamiodarone (DDEA); Di-N-Desethylamiodarone Glucuronide Conjugate (DDEA_Glc); Desmethylastemizole; Desmethylastemozole Glucuronide; Gemcitabine; 2,2-Difluorodeoxyuridine; Deoxyguanosine; 2,3-dihydroxicinnamic acid; 3-(2,3-Dihydroxyphenyl)propanoate; Digoxin; Digoxin 16-Glucuronide; Deoxyinosine; Deleobuvir; Deleobuvir Glucuronide; Dimethylamine; Dimethyl sulfide; Dimethyl sulfoxide; 5-O-Desmethyl Donepezil; 6-O-Desmethyldonepezil; Donepezil Metabolite M11; Donepezil Metabolite M12; Donepezil Metabolite M13; Donepezil Metabolite M14; Donepezil Metabolite M9; Etravarine Dihydroxylated (M4, M5, M6); Etravarine Dihydroxylated Glucuronide; Dihydroxyvoriconazole; Dihydroxyvoriconazole Glucuronide; Dopamine; 2-deoxy-D-ribose; Deoxyuridine; Dextrorphan; Dextrorphan O-Glucuronide; Efavirenz; Efavirenz Glucuronide; Eltrombopag; Eltrombopag Glucuronide (M2); Eltrombopag M3 (Glucuronide Conjugate); Eltrombopag M4 (Glucuronide Conjugate); Estradiol c; 17beta-estradiol 3-glucosiduronic acid; Estriol c; 16-Glucuronide-estriol; Estrone cytosol; estrone 3-glucosiduronic acid; Ethanolamine; ethanesulfonate; Ethanol; Ezetimibe; Ezetimibe Glucuronide; formaldehyde; 5-Fluorocytosine; Fe2+; Fe3+; Ferrichrome; Folate; Formate; D-Fructose; D-Fructuronate; L-Fucose 1-phosphate; Fumarate; fluvastatin; fluvstatin-glucuronide; des-isopropyl-dihydro-fluvastatin-tetranor; des-isopropyl-dihydro-fluvastatin-tetranor-glucuronide; D-Glucose 6-phosphate; D-Galactose; D-Galactarate; D-Galactonate; galactitol; D-Galacturonate; D-Glucosamine; gamma-butyrobetaine; glucuronide-conjugate of 3-methoxy-acetaminophen; D-glucose; D-gluconate; D-glucarate(2-); D-glucuronate; L-glutamine; Galantamine; Galantamine Glucuronide; L-glutamate; Glycine; Glycyl-L-asparagine; Glycyl-L-aspartate; glycine betaine; Glycerol; Glycerol 3-phosphate; glycolate; Gly-Cys; Glycyl-L-glutamine; Glycyl-L-glutamate; Glycylleucine; Glycyl-L-methionine; Glycylphenylalanine; Glycylproline; Glycyl-L-tyrosine.

Boundary reactions, extracellular space, both ways: Gemfibrozil; Gemfibrozil 1-O-Beta-Glucuronide; Gemfibrozil M1 (4-Ring Hydroxylated Metabolite); Gemfibrozil M2 (Benzyl Alcohol Metabolite); Gemfibrozil M3 (Benzoic Acid Metabolite); M3 Glucuronide; M2 Glucuronide; M1 Glucuronide; Guanosine; glucuronide-thiomethyl-acetaminophen conjugate; proton; Hydrogen; Water; Hexadecanoate (n-C16:0); hexanesulfonate; Hg2+; L-histidine; Hesperetin; Hesperetin 3,7-Diglucuronide; Hesperetin 3-O-Glucuronide (Aglycone Of Hesperidin); Hesperetin 3-O-Sulfate; Hesperetin 3-O-Glucuronide 7-Sulfate; Hesperetin 7-O-Glucuronide (Aglycone Of Hesperidin); Hesperetin 7-O-Sulfate; Hesperetin 7-O-Glucuronide 3-Sulfate; Hypoxanthine; ibuprofen-S; ibuprofen acyl glucuronide; L-Idonate; L-isoleucine; Indomethacin; Indomethacin Glucuronide; indole-3-acetate; Indole; Inosine; Indinavir; Indanyl Glucuronide M1; Isethionic acid; Isoniazid; Isosorbide 5-Mononitrate; Isosorbide 5-Mononitrate 2-Beta-D-Glucuronide; potassium; Ketoprofen (2-(3-Benzoylphenyl)Propionic Acid); Ketoprofen Glucuronide; D-lactate; L-lactate; Lactulose; Lactose; L-leucine; Losartan-E3174/ losartan-M6; Losartan; Losartan-N1-glucuronide; Losartan-M4 (glucuronide derivative); Losartan-N2-glucuronide / Losartan-M7; L-lysine; L-malate; Maltose; Maltohexaose; maltotriose; D-Mannose; D-Mannose 6-phosphate; mannotriose (beta-1,4); Midazolam; Midazolam Glucuronide; Midazolam-Glucuronide; Melibiose; methanol; D-Methionine; L-methionine; L-methionyl-L-alanine; L-methionine-R-sulfoxide; L-Methionine Sulfoxide; magnesium; Misonidazole; Misonidazole Glucuronide; Mn2+; D-Mannitol; 3-(n-Morpholino)Propanesulfonic Acid; Menaquinone 7; Menaquinone 8; Morphine; Morphine 3-Glucuronide; Morphine 6-Glucuronide; methanesulfonate; Metronidazole; Metronidazole Beta-D-Glucuronide; Sodium; Nicotinate; Nicotinamide; Nitrosochloramphenicol; Ammonium; NMN; Nitrite; Nitrate; Nisoldipine (M5); Nisoldipine (M5) Glucuronide; Norverapamil; Norverapamil Glucuronide; Nitrazepam, Benzalin, Neozepam; O2; octadecanoate (n-C18:0); O-Desmethylepigalantamine; O-Desmethylepigalantamine Glucuronide; O-Desmethylgalantamine; O-Desmethylgalantamine Glucuronide; Etravarine Monohydroxylated (M1, M2, M3); Etravarine Monohydroxylated Glucuronide (M7); P-Hydroxyphenobarbital; Phenobarbital O-Glucuronide; Ornithine; phenylacetate; Lead; p-Cresol; L-phenylalanine; Protoheme; p-hydroxyphenylpropionic acid; 3-(3-Hydroxyphenyl)Propionate Glucuronide; Phenacetin Glucuronide; hydrogenphosphate; Pimelate; (R)-Pantothenate; Propionate; Diphosphate; Phenylpropanoate; L-proline; Probenecid; Probenecid Acyl Beta-D-Glucuronide; Prontosil; Prontosil Glucuronide; Propranolol; Propranolol Glucuronide; Paroxetine Mi; Paroxetine Mii; Paroxetine Mii Glucuronide; Paroxetine Mi Glucuronide; Putrescine; pitavastatin; pitavastatin-glucuronide; pravastatin; pravastatin glucuronide; Pyridoxamine; Pyridoxal; Pyridoxine; Ubiquinone-8; R406; Lactam N-Glucuronide Of R406; R529; Glucuronide R529; R788 (Fostamatinib); Regorafenib.

Boundary reactions, extracellular space, both ways: regorafenib-N-ß-glucuronide; Repaglinide; Repaglinide Acyl-Beta-D-Glucuronide; D-ribose; Riboflavin; L-Rhamnose; SKF 104557 (N-Despropyl Ropinirole); SKF 104557 Carbamyl Glucuronide; SKF 96990; SKF 96990 Glucuronide; Hydroxy Ropinirole; SKF 89124 Glucuronide; rosuvastatin; rosuvastatin-glucuronide; Salicin; Sb-611855 (Intermediate Of M3); Sb_Y (Intermediate Of M4); D-glucitol; SCH 488128; SCH 57871; SCH 57871 Glucuronide; selenate; selenite; D-serine; L-serine; Nw 1689 (N-Dealkylated Safinamide); Nw 1689 Acyl Glucuronide; Sulfathiazole; Sulfathiazole Glucuronide; Siroheme; simvastatin-acyl-glucuronide; 2-Sulfamoylacetylphenol; 2-Sulfamoylacetylphenol Glucuronide; simvastatin dihydroxy acid form; SN-38; SN38 glucuronide; sulfate; Spermidine; Sulfinpyrazone; Sulfinpyrazone Glucuronide; Sulfinpyrazone Sulfone; Sulfinpyrazone Sulfone Glucuronide; Sitagliptin; Sitagliptin M3 (Ether Glucuronide Conjugate Of A Hydroxylated Derivative); Sitagliptin M4 (N-Carbomyl Glucuronide Conjugate); Succinate; Sucrose; sulfoacetate; D-Tagaturonate; N-(2-Methyl-3-Chlorophenyl)-Anthranilic Acid; Taurine; Troglitazone; Troglitazone Glucuronide; 5,6,7,8-Tetrahydrofolate; Thiamin; L-threonine; thiomethyl-sulphoxide-conjugate-acetaminophen; Thymidine; Tolfenamic Acid; Tolfenamic Acid 1A; Tolfenamic Acid 1B; Tolfenamic Acid 1X; Tolfenamic Acid 2; Tolfenamic Acid 2A; Tolfenamic Acid 3; Tolfenamic Acid 4; N-(2-Hydroxymethyl-3-Chlorophenyl)-Anthranilic Acid; N-(2-Hydroxymethyl-3-Chloro-4-Hydroxyphenyl)-Anthranilic Acid; N-(2-Formyl-3-Chlorophenyl) Anthranilic Acid; N-(2-Methyl-3- Chloro-4-Hydroxyphenyl)-Anthranilic Acid; Tolfenamic Acid M4A; N-(2-Methyl-3-Chloro-5-Hydroxyphenyl)-Anthranilic Acid; Tolfenamic Acid M5A; Tolfenamic Acid M5B; N-(2-Carboxy-3-Chlorophenyl)-Anthranilic Acid; N-(2-Methyl-3-Chloro-4-Metoxyphenyl)-Anthranilic Acid; Telmisartan; Telmisartan Glucuronide; trimethylamine; thiomethyl-conjugate-acetaminophen; Trimethylamine N-oxide; Tolcapone; Tolcapone N-Acetyl Amino Metabolite; Tolcapone N-Acetyl Amino Glucuronide; Tolcapone Amine Derivative; Tolcapone Amine Glucuronide; Tolcapone 3-Beta-D-Glucuronide; Tempol 1-O-Glucuronide And 4-O-Glucoside; Tempol 4-O-Glucoside; Tempol 4-O-Glucuronide; Tempol Hydroxylamine; Trehalose; L-tryptophan; thiomethyl-sulphoxide-acetaminophen-glucuronide; thiosulfate(2-); tetradecanoate (n-C14:0); L-tyrosine; uracil; Uridine; L-valine; Xanthine; aldehydo-D-xylose; Zinc.